methanofuran biosynthesis in Anaerostipes caccae L1-92
Subsystem of . (ModelSEED/MicrobiomeNotebooks), a genome-scale metabolic model of Anaerostipes caccae L1-92. It holds 6 reactions.
The model file names no subsystems; reactions are grouped by the subsystem or pathway that their identifiers have in BiGG, VMH, KEGG or MetaCyc, so a group may be only a fragment of its pathway.

reaction | equation | compartment | EC | gene rule | PMID
rxn43971_c0 | 2 Glyceraldehyde3-phosphate => (4-formyl-2-furyl)methyl phosphate + 2 H2O + Phosphate | cytosol | 4.2.3.153 | - | -
rxn47122_c0 | L-Alanine + (4-formyl-2-furyl)methyl phosphate => 2-methylamine-furan phosphate + Pyruvate | cytosol | 2.6.1.108 | - | -
rxn48557_c0 | ATP + H+ + 2-methylamine-furan phosphate => 5-(aminomethyl)-3-furanmethanol diphosphate + ADP | cytosol | 2.7.4.31 | - | -
rxn41725_c0 | (2S)-2-azaniumyl-5-{[2-(4-hydroxyphenyl)ethyl]amino}-5-oxopentanoate + 5-(aminomethyl)-3-furanmethanol diphosphate => PPi + H+ + (2S)-2-azaniumyl-5-{[2-(4-{[5-(azaniumylmethyl)furan-3-yl]methoxy}phenyl)ethyl]amino}-5-oxopentanoate | cytosol | 2.5.1.131 | - | -
rxn42902_c0 | (2S)-2-azaniumyl-5-{[2-(4-{[5-(azaniumylmethyl)furan-3-yl]methoxy}phenyl)ethyl]amino}-5-oxopentanoate + 2 L-Glutamate => 2 H2O + methanofuran b | cytosol | - | - | -
rxn47516_c0 | ATP + L-Glutamate + Tyramine => (2S)-2-azaniumyl-5-{[2-(4-hydroxyphenyl)ethyl]amino}-5-oxopentanoate + ADP + Phosphate + H+ | cytosol | 6.3.4.24 | - | -